AGORA2 Escherichia coli BW25113: Citric acid cycle
Organism: Escherichia coli BW25113
24 reactions and 25 genes.

reaction | equation | compartment | EC | gene rule | PMID
aconitase (half-reaction A, Citrate hydro-lyase) | Citrate <=> cis-Aconitate + H2O | cytosol | 4.2.1.3 | BW25113_RS00590 or (BW25113_RS06675 and BW25113_RS06675) | -
aconitase (half-reaction B, Isocitrate hydro-lyase) | cis-Aconitate + H2O <=> Isocitrate | cytosol | 4.2.1.3 | BW25113_RS00590 or (BW25113_RS06675 and BW25113_RS06675) | -
isocitrate dehydrogenase NAD irreversible | Isocitrate + NAD+ => 2-Oxoglutarate + CO2 + NADH | cytosol | - | - | -
isocitrate dehydrogenase (NADP) | Isocitrate + NADP+ <=> 2-Oxoglutarate + CO2 + NADPH | cytosol | 1.1.1.42 | - | -
2-oxoglutarate dehydrogenase | 2-Oxoglutarate + H+ + Thiamine diphosphate => 3-Carboxy-1-hydroxypropyl-ThPP + CO2 | cytosol | 1.2.4.2 | BW25113_RS03760 | -
3-Carboxy-1-hydroxypropyl-ThPP:lipoamide | 3-Carboxy-1-hydroxypropyl-ThPP + lipoamide <=> S-Succinyldihydrolipoamide + Thiamine diphosphate | cytosol | 1.2.4.2 | BW25113_RS03760 | -
Isocitrate lyase | Isocitrate => glyoxylate + Succinate | cytosol | 4.1.3.1 | BW25113_RS20830 | -
succinate dehydrogenase | FAD + Succinate <=> FADH2 + Fumarate | cytosol | 1.3.5.2 | BW25113_RS03735 or BW25113_RS03740 or (unknown gene and (BW25113_RS03745 or BW25113_RS21590) and (BW25113_RS03750 or BW25113_RS21585)) or BW25113_RS21575 or BW25113_RS21580 | -
fumarate reductase | Fumarate + Menaquinol 8 => Menaquinone 8 + Succinate | cytosol | 1.3.99.1 | (BW25113_RS21590 or BW25113_RS03745) or (BW25113_RS21575 and unknown gene and BW25113_RS03735 and BW25113_RS21580 and unknown gene and BW25113_RS03740) or ((BW25113_RS03745 or BW25113_RS21590) and (BW25113_RS21585 or BW25113_RS03750)) | -
Malate dehydrogenase (menaquinone 8 as acceptor) | L-malate + Menaquinone 8 => Menaquinol 8 + Oxaloacetate | cytosol | 1.1.5.4 | BW25113_RS11535 | -
Malate Dehydrogenase | L-malate + NAD+ <=> H+ + NADH + Oxaloacetate | cytosol | 1.1.1.299, 1.1.1.37 | BW25113_RS16775 | -
Oxaloacetate synthase, reversible | Citrate + CoA + H+ <=> Acetyl-CoA + H2O + Oxaloacetate | cytosol | 2.3.3.1, 2.3.3.3, 4.1.3.7 | BW25113_RS03725 | -
phosphoenolpyruvate carboxykinase | ATP + Oxaloacetate => ADP + CO2 + Phosphoenolpyruvate | cytosol | 4.1.1.49 | - | -
succinate dehydrogenase (irreversible) | Ubiquinone-8 + Succinate => Fumarate + Ubiquinol-8 | cytosol | 1.3.5.2 | (BW25113_RS03745 or BW25113_RS21590) or (BW25113_RS03740 and BW25113_RS03735 and BW25113_RS21580 and unknown gene and BW25113_RS21575 and unknown gene) or ((BW25113_RS21585 or BW25113_RS03750) and (BW25113_RS03745 or BW25113_RS21590)) | -
fumarate reductase | 2-Demethylmenaquinol 8 + Fumarate => 2-Demethylmenaquinone 8 + Succinate | cytosol | 1.3.99.1 | (BW25113_RS21590 or BW25113_RS03745) or (BW25113_RS03740 and BW25113_RS03735 and BW25113_RS21580 and unknown gene and BW25113_RS21575 and unknown gene) or ((BW25113_RS21590 or BW25113_RS03745) and (BW25113_RS03750 or BW25113_RS21585)) | -
succinyl-CoA synthetase (ADP-forming) | ATP + CoA + Succinate <=> ADP + phosphate + Succinyl-CoA | cytosol | 6.2.1.5 | BW25113_RS03770 and BW25113_RS03775 | -
succinyl-CoA:enzyme N6-(dihydrolipoyl)lysine S-succinyltransferase, irreversible | dihydrolipoamide + Succinyl-CoA => S-Succinyldihydrolipoamide + CoA | cytosol | - | BW25113_RS03765 | -
fumarate reductase | Fumarate + Ubiquinol-8 => Ubiquinone-8 + Succinate | cytosol | 1.3.99.1 | - | -
Fumarase | Fumarate + H2O <=> L-malate | cytosol | 4.2.1.2 | BW25113_RS08435 or BW25113_RS21410 or BW25113_RS08430 | -
(S)-Malate:FAD oxidoreductase, irreversible | FAD + L-malate => FADH2 + Oxaloacetate | cytosol | - | BW25113_RS11535 | -
Malate dehydrogenase (ubiquinone 8 as acceptor) | L-malate + Ubiquinone-8 => Oxaloacetate + Ubiquinol-8 | cytosol | 1.1.5.4 | BW25113_RS11535 | -
malic enzyme (NAD) | L-malate + NAD+ => CO2 + NADH + Pyruvate | cytosol | 1.1.1.38 | BW25113_RS07755 | -
Citrate Lyase | Citrate => Acetate + Oxaloacetate | cytosol | 4.1.3.6 | BW25113_RS03205 or BW25113_RS03200 or BW25113_RS03210 | -
succinate dehyrdogenase | FADH2 + Ubiquinone-8 <=> FAD + Ubiquinol-8 | cytosol | 1.3.99.1 | ((BW25113_RS03745 or BW25113_RS21590) and (BW25113_RS03750 or BW25113_RS21585)) or BW25113_RS03735 or BW25113_RS03740 | -